One subsystem of 2702.505 (emmamglass/bacterialvaginosis_interactions), a genome-scale metabolic model of Gardnerella vaginalis: 15 reactions and 16 genes.
The model file names no subsystems; reactions are grouped by the subsystem or pathway that their identifiers have in BiGG, VMH, KEGG or MetaCyc, so a group may be only a fragment of its pathway.
Identifiers like gvg:HMPREF0421_20527 are KEGG genes, often of other species, which seem to stand in for this genome's matching genes.

1. 3-Mercaptolactate:NAD+ oxidoreductase, EC 1.1.1.27
   3-Mercaptolactate + NAD <-> NADH + H+ + Mercaptopyruvate  (cytosol)
   Genes: gvg:HMPREF0421_20527 or gvh:HMPREF9231_0845

2. CGT, EC 2.6.1.1, 2.6.1.3
   Mercaptopyruvate + L-Glutamate <-> L-Cysteine + 2-Oxoglutarate  (cytosol)
   Genes: gvg:HMPREF0421_20325

3. L-Cysteate:2-oxoglutarate aminotransferase, EC 2.6.1.1
   L-Cysteate + 2-Oxoglutarate <-> 3-Sulfopyruvate + L-Glutamate  (cytosol)
   Genes: gvg:HMPREF0421_20325

4. 3-Sulfino-L-Alanine:2-Oxoglutarate Aminotransferase, EC 2.6.1.1
   3-Sulfinoalanine + 2-Oxoglutarate <-> 3-Sulfinopyruvate + L-Glutamate  (cytosol)
   Genes: gvg:HMPREF0421_20325

5. Serine Acetyltransferase, EC 2.3.1.30
   Acetyl-CoA + L-Serine <-> O-Acetyl-L-serine + CoA  (cytosol)
   Genes: mpl:Mpal_1220 or gvh:HMPREF9231_0552

6. Cysteine Synthase, EC 2.5.1.47, 2.5.1.65
   H2S + O-Acetyl-L-serine -> Acetate + L-Cysteine  (cytosol)
   Genes: gvg:HMPREF0421_21031 or pfla:Pflav_073950

7. 5'-methylthioadenosine nucleosidase, EC 3.2.2.16, 3.2.2.9
   5-Methylthioadenosine + H2O <-> 5-Methylthio-D-ribose + Adenine  (cytosol)
   Genes: gvg:HMPREF0421_20379 or gvh:HMPREF9231_1204

8. S-Adenosyl-L-homocysteine homocysteinylribohydrolase, EC 3.2.2.9
   H2O + S-Adenosyl-homocysteine <-> S-Ribosylhomocysteine + Adenine  (cytosol)
   Genes: gvg:HMPREF0421_20379 or gvh:HMPREF9231_1204

9. S-(5-deoxy-D-ribos-5-yl)-L-homocysteine homocysteine-lyase[(4S)-4,5-dihydroxypentan-2,3-dione-forming], EC 4.4.1.21
   S-Ribosylhomocysteine -> N-(3-Oxododecanoyl)homoserine lactone + Homocysteine  (cytosol)
   Genes: gvg:HMPREF0421_20913

10. ADENOSYLHOMOCYSTEINASE-RXN, EC 3.3.1.1
   H2O + S-Adenosyl-homocysteine <-> Homocysteine + Adenosine  (cytosol)
   Genes: gvh:HMPREF9231_1173

11. 5-Methyltetrahydropteroyltriglutamate---Homocysteine S-Methyltransferase, EC 2.1.1.14
   5-Methyltetrahydropteroyltri-L-glutamate + Homocysteine -> L-Methionine + Tetrahydropteroyltri-L-glutamate  (cytosol)
   Genes: gvh:HMPREF9231_0819

12. 5-Methyltetrahydrofolate:L-homocysteine S-methyltransferase, EC 2.1.1.13
   Homocysteine + 5-Methyltetrahydrofolate <-> L-Methionine + Tetrahydrofolate  (cytosol)
   Genes: daa:AKL17_2636

13. Methionine Adenosyltransferase, EC 2.5.1.6
   H2O + ATP + L-Methionine -> Phosphate + PPi + S-Adenosyl-L-methionine + H+  (cytosol)
   Genes: gvg:HMPREF0421_20762

14. DNA (cytosine-5-)-methyltransferase, EC 2.1.1.37
   S-Adenosyl-L-methionine + DNA cytosine <-> S-Adenosyl-homocysteine + DNA 5-methylcytosine + H+  (cytosol)
   Genes: ank:AnaeK_3948

15. L-Serine hydro-lyase (deaminating), EC 4.3.1.17
   L-Serine <-> Dehydroalanine + H2O  (cytosol)
   Genes: gvg:HMPREF0421_20456

Genes: gvg:HMPREF0421_20325, gvg:HMPREF0421_20527, gvh:HMPREF9231_0845, mpl:Mpal_1220, gvh:HMPREF9231_0552, ank:AnaeK_3948, gvg:HMPREF0421_20379, gvh:HMPREF9231_1204, gvg:HMPREF0421_20913, gvh:HMPREF9231_1173, gvh:HMPREF9231_0819, gvg:HMPREF0421_21031, pfla:Pflav_073950, gvg:HMPREF0421_20456, daa:AKL17_2636, gvg:HMPREF0421_20762

Subsystem: Cysteine and methionine metabolism